AGORA2 Helicobacter pylori 98 10: Folate metabolism
Organism: Helicobacter pylori 98 10
26 reactions and 21 genes.
Reactions are grouped by the subsystem they have in other AGORA2 strains.

1. 4-amino-4-deoxychorismate synthase, EC 2.6.1.85
   chorismate + L-glutamine -> 4-amino-4-deoxychorismate + L-glutamate  (cytoplasm)
   Genes: 544405.3.171_22.peg or 544405.3.367_21.peg

2. 4-aminobenzoate synthase, EC 4.1.3.38
   4-amino-4-deoxychorismate -> 4-Aminobenzoate + H+ + Pyruvate  (cytoplasm)
   Genes: 544405.3.171_22.peg

3. dihydropteroate synthase, EC 2.5.1.15
   2-Amino-4-hydroxy-6-hydroxymethyl-7,8-dihydropteridine + 4-Aminobenzoate -> Dihydropteroate + H2O  (cytoplasm)
   Genes: HP9810_RS06125 or WP_000601406.1 or WP_025444622.1

4. dihydrofolate synthase, EC 6.3.2.12
   ATP + Dihydropteroate + L-glutamate -> ADP + 7,8-Dihydrofolate + H+ + phosphate  (cytoplasm)
   Genes: 544405.3.626_11_19.peg

5. dihydrofolate reductase, EC 1.5.1.3
   7,8-Dihydrofolate + NADP+ <-> Folate + NADPH  (cytoplasm)
   Genes: HP9810_RS06125

6. Dihydrofolate Reductase, EC 1.5.1.3
   7,8-Dihydrofolate + H+ + NADPH <-> NADP+ + 5,6,7,8-Tetrahydrofolate  (cytoplasm)
   Genes: 544405.3.861_13.peg

7. 5-Formyltetrahydrofolate:L-glutamate N-formiminotransferase
   5-formyltetrahydrofolate(2-) + L-glutamate <-> H+ + N-Formyl-L-glutamate + 5,6,7,8-Tetrahydrofolate  (cytoplasm)
   Genes: WP_000335032.1 or HP9810_RS09230

8. TetrahydrofolateL-glutamate gamma-ligase (ADP-forming), EC 6.3.2.17
   ATP + L-glutamate + 5,6,7,8-Tetrahydrofolate -> ADP + H+ + phosphate + Tetrahydrofolyl-[Glu](2)  (cytoplasm)
   Genes: 544405.3.626_11_19.peg

9. Glutamate formiminotransferase (EC 2.1.2.5) @ Glutamate formyltransferase
   5-Formiminotetrahydrofolate + L-glutamate <-> N-Formimidoyl-L-glutamate + H+ + 5,6,7,8-Tetrahydrofolate  (cytoplasm)
   Genes: HP9810_RS09230 or WP_000335032.1

10. Formate:dihydrofolate ligase (ADP-forming)
   ATP + 7,8-Dihydrofolate + Formate <-> 10-Formyldihydrofolate + ADP + phosphate  (cytoplasm)
   Genes: WP_000434454.1

11. dihydropteroate synthase, EC 2.5.1.15
   2-Amino-4-hydroxy-6-hydroxymethyl-7,8-dihydropteridine diphosphate + 4-Aminobenzoate -> Dihydropteroate + Diphosphate  (cytoplasm)
   Genes: 544405.3.861_13.peg

12. Folylpolyglutamate Synthetase (10Fthf), EC 6.3.2.17
   10-Formyltetrahydrofolate + ATP + 4 L-glutamate -> 10-formyltetrahydrofolate-[Glu](5) + ADP + 3 H2O + H+ + phosphate  (cytoplasm)
   Genes: HP9810_RS05060 and HP9810_RS05060

13. Meso-diaminopimelate D-dehydrogenase, EC 1.4.1.16
   meso-2,6-Diaminoheptanedioate + H2O + NADP+ <-> H+ + L-2-Amino-6-oxopimelate + NADPH + Ammonium  (cytoplasm)
   Genes: 544405.3.174.peg

14. Dihydroneopterin triphosphate pyrophosphatase, EC 3.6.1.-
   7,8-dihydroneopterin 3-triphosphate(4-) + H2O -> Dihydroneopterin monophosphate + H+ + Diphosphate  (cytoplasm)

15. Dihydroneopterin monophosphate dephosphorylase, EC 3.6.1.-
   Dihydroneopterin monophosphate + H2O -> Dihydroneopterin + phosphate  (cytoplasm)

16. dihydroneopterin aldolase, EC 4.1.2.25
   Dihydroneopterin -> 2-Amino-4-hydroxy-6-hydroxymethyl-7,8-dihydropteridine + glycolaldehyde  (cytoplasm)
   Genes: 544405.3.1108_7.peg or 544405.3.942_7.peg

17. 2-amino-4-hydroxy-6-hydroxymethyldihydropteridine diphosphokinase, EC 2.7.6.3
   2-Amino-4-hydroxy-6-hydroxymethyl-7,8-dihydropteridine + ATP -> 2-Amino-4-hydroxy-6-hydroxymethyl-7,8-dihydropteridine diphosphate + AMP + H+  (cytoplasm)
   Genes: 544405.3.48.peg

18. 5-Formethyltetrahydrofolate Cyclo-Ligase, EC 6.3.3.2
   5-formyltetrahydrofolate(2-) + ATP -> ADP + 5,10-Methenyltetrahydrofolate + phosphate  (cytoplasm)
   Genes: WP_025444606.1 or HP9810_RS04585

19. Methenyltetrahydrofolate Cyclohydrolase, EC 3.5.4.9
   H2O + 5,10-Methenyltetrahydrofolate <-> 10-Formyltetrahydrofolate + H+  (cytoplasm)
   Genes: HP9810_RS03525 and HP9810_RS03525

20. formyltetrahydrofolate deformylase, EC 3.5.1.10
   10-Formyltetrahydrofolate + H2O -> Formate + H+ + 5,6,7,8-Tetrahydrofolate  (cytoplasm)
   Genes: WP_001860979.1 or HP9810_RS08480

21. Methylenetetrahydrofolate Dehydrogenase (NADP), EC 1.5.1.5
   5,10-Methylenetetrahydrofolate + NADP+ <-> 5,10-Methenyltetrahydrofolate + NADPH  (cytoplasm)
   Genes: HP9810_RS03525 and HP9810_RS03525

22. GTP 7, 8-8, 9-Dihydrolase, EC 3.5.4.16
   GTP + H2O -> Formamidopyrimidine nucleoside triphosphate  (cytoplasm)
   Genes: HP9810_RS05780

23. Formamidopyrimidine Nucleoside Triphosphate 7, 8-8, 9-Dihydrolase, EC 3.5.4.16
   Formamidopyrimidine nucleoside triphosphate + H2O -> 2,5-Diaminopyrimidine nucleoside triphosphate + Formate + H+  (cytoplasm)
   Genes: HP9810_RS05780

24. GTP 7, 8-8, 9-Dihydrolase, EC 3.5.4.16
   2,5-Diaminopyrimidine nucleoside triphosphate -> 2,5-Diamino-6-(5-triphosphoryl-3,4-trihydroxy-2-oxopentyl)- amino-4-oxopyrimidine  (cytoplasm)
   Genes: HP9810_RS05780

25. 2-Amino-4-Hydroxy-6- (Erythro-1, 2, 3-Trihydroxypropyl) Dihydropteridine Triphosphate 7, 8-8, 9-Dihydrolase, EC 3.5.4.16
   7,8-dihydroneopterin 3-triphosphate(4-) + H2O -> 2,5-Diamino-6-(5-triphosphoryl-3,4-trihydroxy-2-oxopentyl)- amino-4-oxopyrimidine  (cytoplasm)
   Genes: HP9810_RS05780

26. 5-Methyltetrahydrofolate:NAD+ Oxidoreductase / Ec:1.5.1.20
   5-Methyltetrahydrofolate + NAD+ <-> 2 H+ + 5,10-Methylenetetrahydrofolate + NADH  (cytoplasm)

Genes: WP_000335032.1, HP9810_RS09230, 544405.3.171_22.peg, 544405.3.367_21.peg, 544405.3.174.peg, HP9810_RS06125, 544405.3.861_13.peg, 544405.3.626_11_19.peg, 544405.3.1108_7.peg, 544405.3.942_7.peg, WP_000601406.1, WP_025444622.1, WP_000434454.1, HP9810_RS05060, WP_025444606.1, HP9810_RS04585, WP_001860979.1, HP9810_RS08480, 544405.3.48.peg, HP9810_RS03525, HP9810_RS05780